Cardiolipin Biosynthesis CL(16:1(11Z)/18:1(9Z)/16:1(9Z)/18:1(11Z)) (PW012764)

Organism: Saccharomyces cerevisiae S288C
Source: YMDB

Reactions of these enzymes among the pathway's metabolites
1. PA(16:1(11Z)/18:1(9Z)) + Hydrogen Ion + Cytidine triphosphate => Pyrophosphate + CDP-DG(16:1(11Z)/18:1(9Z)); enzyme: Phosphatidate cytidylyltransferase (CDS1), Phosphatidate cytidylyltransferase, mitochondrial (TAM41)
2. CDP-DG(16:1(11Z)/18:1(9Z)) + Glycerol 3-phosphate => PGP(16:1(11Z)/18:1(9Z)) + Hydrogen Ion + Cytidine monophosphate; enzyme: CDP-diacylglycerol--glycerol-3-phosphate 3-phosphatidyltransferase (PGS1)
3. PGP(16:1(11Z)/18:1(9Z)) + Water => Phosphate + PG(16:1(11Z)/18:1(9Z)); enzyme: Phosphatidylglycerophosphatase GEP4, mitochondrial (GEP4)
4. PG(16:1(11Z)/18:1(9Z)) + CDP-DG(16:1(9Z)/18:1(11Z)) => Cytidine monophosphate + Hydrogen Ion + CL(16:1(11Z)/18:1(9Z)/16:1(9Z)/18:1(11Z)); enzyme: Cardiolipin synthase (CRD1)
5. CL(16:1(11Z)/18:1(9Z)/16:1(9Z)/18:1(11Z)) => 1-MLCL(0:0/16:0/16:0/16:0); enzyme: Cld1p (N1P9W4)
6. 2-MLCL(16:0/16:0/16:0/0:0) => CL(16:1(11Z)/18:1(9Z)/16:1(9Z)/18:1(11Z)); enzyme: Taz1p (N1NWI7)

Proteins
Probable 1-acyl-sn-glycerol-3-phosphate acyltransferase (SLC1, YDL052C, P33333); Glycerol-3-phosphate O-acyltransferase 1 (GPT1, YBL011W, P32784); Glycerol-3-phosphate O-acyltransferase 2 (GPT2, YKR067W, P36148); Lysophospholipid acyltransferase (ALE1, YOR175C, Q08548); CDP-diacylglycerol--glycerol-3-phosphate 3-phosphatidyltransferase (PGS1, YCL004W, P25578); Phosphatidate cytidylyltransferase (CDS1, YBR029C, P38221); Cardiolipin synthase (CRD1, YDL142C, Q07560); Lipase 5 (TGL5, YOR081C, Q12043); Lipase 4 (TGL4, YKR089C, P36165); Phosphatidylglycerophosphatase GEP4, mitochondrial (GEP4, YHR100C, P38812); Taz1p (N1NWI7); Cld1p (N1P9W4); Mitochondrial distribution and morphology protein 35 (MDM35, YKL053C-A, O60200); Mitochondrial distribution and morphology protein 10 (MDM10, YAL010C, P18409); Maintenance of mitochondrial morphology protein 1 (MMM1, YLL006W, P41800); Mitochondrial distribution and morphology protein 34 (MDM34, YGL219C, P53083); Phosphatidate cytidylyltransferase, mitochondrial (TAM41, YGR046W, P53230); Protein UPS1, mitochondrial (UPS1, YLR193C, Q05776); Lysophosphatidic acid:oleoyl-CoA acyltransferase 1 (LOA1, YPR139C, Q06508); Mitochondrial distribution and morphology protein 12 (MDM12, YOL009C, Q92328)

Metabolites
Coenzyme A; Glycerol 3-phosphate; Pyrophosphate; LPA(16:0/0:0); Cytidine triphosphate; Palmityl-CoA; Dihydroxyacetone phosphate; Cytidine monophosphate; NADPH; NADP; hexadec-2-enoyl-CoA; palmitoyl-CoA; hydron; water; phosphate; PA(16:0/16:1(9Z)); CL(16:1(11Z)/18:1(9Z)/16:1(9Z)/18:1(11Z)); 1-MLCL(0:0/16:0/16:0/16:0); 2-MLCL(16:0/16:0/16:0/0:0); CDP-DG(16:1(11Z)/18:1(9Z)); CDP-DG(16:1(9Z)/18:1(11Z)); PA(16:1(11Z)/18:1(9Z)); PGP(16:1(11Z)/18:1(9Z)); PG(16:1(11Z)/18:1(9Z)); Glycerone phosphate